A KEGG organism pathway
Organism: Melioribacter roseus (Prokaryotes > Bacteria > Ignavibacteriota > Melioribacter) (part 2 of 2)
Genes are placed on KEGG's reference pathway by orthology. The organism may not use every step.

Further reactions:
  trans,trans-Farnesyl diphosphate <=> di-trans,poly-cis-Undecaprenyl diphosphate. trans,trans-Farnesyl diphosphate + 8 Isopentenyl diphosphate <=> di-trans,poly-cis-Undecaprenyl diphosphate + 8 Diphosphate (R06447, EC 2.5.1.31). Catalysed by undecaprenyl diphosphate synthase: MROS_1885.
  trans,trans-Farnesyl diphosphate <=> all-trans-Octaprenyl diphosphate. trans,trans-Farnesyl diphosphate + 5 Isopentenyl diphosphate <=> all-trans-Octaprenyl diphosphate + 5 Diphosphate (R09248, EC 2.5.1.90). Catalysed by octaprenyl-diphosphate synthase: MROS_0046.
  Acyl-carrier protein + Malonyl-CoA <=> Malonyl-[acyl-carrier protein]. Malonyl-CoA + Acyl-carrier protein <=> CoA + Malonyl-[acyl-carrier protein] (R01626, EC 2.3.1.39). Catalysed by [acyl-carrier-protein] S-malonyltransferase: MROS_2452.
  Acetyl-CoA <=> Malonyl-CoA. ATP + Acetyl-CoA + HCO3- <=> ADP + Orthophosphate + Malonyl-CoA (R00742, EC 6.4.1.2). Catalysed by acetyl-CoA carboxylase, biotin carboxylase subunit: MROS_2291; acetyl-CoA carboxylase carboxyl transferase subunit alpha: MROS_0294; acetyl-CoA carboxylase carboxyl transferase subunit beta: MROS_2414; acetyl-CoA carboxylase biotin carboxyl carrier protein: MROS_2290.
  Acetate <=> Acetyl-CoA. ATP + Acetate + CoA <=> AMP + Diphosphate + Acetyl-CoA (R00235, EC 6.2.1.1). Catalysed by acetyl-CoA synthetase: MROS_2210.
  cis-beta-D-Glucosyl-2-hydroxycinnamate <=> cis-2-Hydroxycinnamate. cis-beta-D-Glucosyl-2-hydroxycinnamate + H2O <=> cis-2-Hydroxycinnamate + D-Glucose (R04998, EC 3.2.1.21). Catalysed by beta-glucosidase: MROS_0754, MROS_1580, MROS_2084, MROS_2204; beta-glucosidase: MROS_0638.
  Malonyl-CoA <=> Dodecanoyl-[acyl-carrier protein]. Malonyl-CoA + Acetyl-CoA <=> Dodecanoyl-[acyl-carrier protein] (R11671). Catalysed by 3-oxoacyl-[acyl-carrier protein] reductase: MROS_1365, MROS_1806, MROS_1927, MROS_2454, MROS_2738; [acyl-carrier-protein] S-malonyltransferase: MROS_2452.
  L-Aspartate <=> Oxaloacetate. L-Aspartate + 2-Oxoglutarate <=> Oxaloacetate + L-Glutamate (R00355, EC 2.6.1.1). Catalysed by aspartate aminotransferase: MROS_1373, MROS_1626.
  Oxaloacetate <=> Phosphoenolpyruvate. ATP + Oxaloacetate <=> ADP + Phosphoenolpyruvate + CO2 (R00341, EC 4.1.1.49). Catalysed by phosphoenolpyruvate carboxykinase (ATP): MROS_1372, MROS_1560.
  Pyruvate <=> Phosphoenolpyruvate. ATP + Pyruvate + H2O <=> AMP + Phosphoenolpyruvate + Orthophosphate (R00199, EC 2.7.9.2). Catalysed by pyruvate, water dikinase: MROS_2798.
  Pyruvate <=> Phosphoenolpyruvate. ATP + Pyruvate <=> ADP + Phosphoenolpyruvate (R00200, EC 2.7.1.40). Catalysed by pyruvate kinase: MROS_1384.
  Pyruvate <=> Acetyl-CoA. Pyruvate + CoA + NAD+ <=> Acetyl-CoA + CO2 + NADH + H+ (R00209, EC 1.2.1.104). Catalysed by pyruvate dehydrogenase E1 component: MROS_0859; dihydrolipoyl dehydrogenase: MROS_0857; pyruvate dehydrogenase E2 component (dihydrolipoyllysine-residue acetyltransferase): MROS_0858, MROS_2259.
  Pyruvate <=> Acetyl-CoA. 2 Reduced ferredoxin + Acetyl-CoA + CO2 + 2 H+ <=> 2 Oxidized ferredoxin + Pyruvate + CoA (R01196, EC 1.2.7.1, 1.2.7.11). Catalysed by 2-oxoglutarate/2-oxoacid ferredoxin oxidoreductase subunit alpha: MROS_1977, MROS_2262; 2-oxoglutarate/2-oxoacid ferredoxin oxidoreductase subunit beta: MROS_1978, MROS_2263; pyruvate-ferredoxin/flavodoxin oxidoreductase: MROS_2663.
  Sinapyl alcohol <=> Syringyl lignin (R03919, EC 1.11.1.21). Catalysed by catalase-peroxidase: MROS_1391.
  3,4-Dihydroxy-L-phenylalanine <=> Dopamine. 3,4-Dihydroxy-L-phenylalanine <=> Dopamine + CO2 (R02080, EC 4.1.1.28). Catalysed by aromatic-L-amino-acid/L-tryptophan decarboxylase: MROS_1175.
  L-Tyrosine <=> 3-(4-Hydroxyphenyl)pyruvate. L-Tyrosine + 2-Oxoglutarate <=> 3-(4-Hydroxyphenyl)pyruvate + L-Glutamate (R00734, EC 2.6.1.1, 2.6.1.9). Catalysed by aspartate aminotransferase: MROS_1373, MROS_1626; histidinol-phosphate aminotransferase: MROS_2793.
  L-Tyrosine <=> Tyramine. L-Tyrosine <=> Tyramine + CO2 (R00736, EC 4.1.1.28). Catalysed by aromatic-L-amino-acid/L-tryptophan decarboxylase: MROS_1175.
  Coniferyl alcohol <=> Guaiacyl lignin (R02596, EC 1.11.1.21). Catalysed by catalase-peroxidase: MROS_1391.
  4-Coumaryl alcohol <=> p-Hydroxyphenyl lignin (R04007, EC 1.11.1.21). Catalysed by catalase-peroxidase: MROS_1391.
  Dimethylallyl diphosphate <=> tRNA containing 6-isopentenyladenosine. Dimethylallyl diphosphate + tRNA adenine <=> Diphosphate + tRNA containing 6-isopentenyladenosine (R01122, EC 2.5.1.75). Catalysed by tRNA dimethylallyltransferase: MROS_0738, MROS_1968.
  Dimethylallyl diphosphate <=> 1-Hydroxy-2-methyl-2-butenyl 4-diphosphate. Dimethylallyl diphosphate + 2 Oxidized ferredoxin + H2O <=> 1-Hydroxy-2-methyl-2-butenyl 4-diphosphate + 2 Reduced ferredoxin + 2 H+ (R08210, EC 1.17.7.4). Catalysed by 4-hydroxy-3-methylbut-2-en-1-yl diphosphate reductase: MROS_1204.
  Menaquinone <=> Menaquinol. Menaquinone + H+ + NADH <=> Menaquinol + NAD+ (R02964, EC 1.6.5.2). Catalysed by NAD(P)H dehydrogenase (quinone): MROS_0154.
  Phylloquinol <=> Phylloquinone. Phylloquinone + NADH + H+ <=> Phylloquinol + NAD+ (R03816, EC 1.6.5.2). Catalysed by NAD(P)H dehydrogenase (quinone): MROS_0154.
  L-Valine <=> 3-Methyl-2-oxobutanoic acid. L-Valine + Pyruvate <=> 3-Methyl-2-oxobutanoic acid + L-Alanine (R01215, EC 2.6.1.66). Catalysed by alanine-synthesizing transaminase: MROS_2027.
  2-Oxoglutarate <=> Succinyl-CoA. 2 Reduced ferredoxin + Succinyl-CoA + CO2 + 2 H+ <=> 2 Oxidized ferredoxin + 2-Oxoglutarate + CoA (R01197, EC 1.2.7.11, 1.2.7.3). Catalysed by 2-oxoglutarate/2-oxoacid ferredoxin oxidoreductase subunit alpha: MROS_1977, MROS_2262; 2-oxoglutarate/2-oxoacid ferredoxin oxidoreductase subunit beta: MROS_1978, MROS_2263; 2-oxoglutarate ferredoxin oxidoreductase subunit delta: MROS_2261; 2-oxoglutarate ferredoxin oxidoreductase subunit gamma: MROS_2264.
  2-Oxoglutarate <=> Succinyl-CoA. 2-Oxoglutarate + CoA + NAD+ <=> Succinyl-CoA + CO2 + NADH + H+ (R08549, EC 1.2.1.105). Catalysed by dihydrolipoyl dehydrogenase: MROS_0857.
  L-Glutamate <=> 2-Oxoglutarate. 2 L-Glutamate + NADP+ <=> L-Glutamine + 2-Oxoglutarate + NADPH + H+ (R00114, EC 1.4.1.13). Catalysed by glutamate synthase (NADPH) large chain: MROS_0712; glutamate synthase (NADPH) small chain: MROS_0711.
  L-Glutamate <=> L-Glutamyl 5-phosphate. ATP + L-Glutamate <=> ADP + L-Glutamyl 5-phosphate (R00239, EC 2.7.2.11). Catalysed by glutamate 5-kinase: MROS_1282.
  L-Glutamate <=> N-Acetyl-L-glutamate. Acetyl-CoA + L-Glutamate <=> CoA + N-Acetyl-L-glutamate (R00259, EC 2.3.1.1). Catalysed by glutamate N-acetyltransferase / amino-acid N-acetyltransferase: MROS_0920.
  N-Acetyl-L-glutamate <=> N-Acetyl-L-glutamate 5-phosphate. ATP + N-Acetyl-L-glutamate <=> ADP + N-Acetyl-L-glutamate 5-phosphate (R02649, EC 2.7.2.8). Catalysed by acetylglutamate kinase: MROS_0919.
  Uroporphyrinogen I <=> Coproporphyrinogen I. Uroporphyrinogen I <=> Coproporphyrinogen I + 4 CO2 (R04972, EC 4.1.1.37). Catalysed by uroporphyrinogen decarboxylase: MROS_0609, MROS_2099.
  Coproporphyrinogen III <=> Coproporphyrin III. Coproporphyrinogen III + 3 Oxygen <=> Coproporphyrin III + 3 Hydrogen peroxide (R04178, EC 1.3.3.15). Catalysed by protoporphyrinogen/coproporphyrinogen III oxidase: MROS_0605.
  Heme <=> Heme O. Heme + H2O + trans,trans-Farnesyl diphosphate <=> Heme O + Diphosphate (R07411, EC 2.5.1.141). Catalysed by heme o synthase: MROS_0034.
  3-Phospho-D-glycerate <=> 3-Phospho-D-glyceroyl phosphate. ATP + 3-Phospho-D-glycerate <=> ADP + 3-Phospho-D-glyceroyl phosphate (R01512, EC 2.7.2.3). Catalysed by phosphoglycerate kinase: MROS_1921.
  3-Phospho-D-glycerate <=> 3-Phosphonooxypyruvate. 3-Phospho-D-glycerate + NAD+ <=> 3-Phosphonooxypyruvate + NADH + H+ (R01513, EC 1.1.1.95). Catalysed by D-3-phosphoglycerate dehydrogenase / 2-oxoglutarate reductase: MROS_0263, MROS_1418.
  O-Phospho-L-serine <=> 3-Phosphonooxypyruvate. O-Phospho-L-serine + 2-Oxoglutarate <=> 3-Phosphonooxypyruvate + L-Glutamate (R04173, EC 2.6.1.52). Catalysed by phosphoserine aminotransferase: MROS_0721.
  L-Serine <=> L-Cysteine. L-Serine + Hydrogen sulfide <=> L-Cysteine + H2O (R00891, EC 4.2.1.22). Catalysed by cystathionine beta-synthase: MROS_2424.
  L-Serine <=> L-Cystathionine. L-Serine + L-Homocysteine <=> L-Cystathionine + H2O (R01290, EC 4.2.1.22). Catalysed by cystathionine beta-synthase: MROS_2424.
  L-Homocysteine <=> L-Methionine. 5-Methyltetrahydrofolate + L-Homocysteine <=> Tetrahydrofolate + L-Methionine (R00946, EC 2.1.1.13). Catalysed by 5-methyltetrahydrofolate--homocysteine methyltransferase: MROS_1677, MROS_2095.
  2-(2'-Methylthio)ethylmalic acid <=> 3-(2'-Methylthio)ethylmalic acid (R08620, EC 4.2.1.170). Catalysed by 3-isopropylmalate/(R)-2-methylmalate dehydratase large subunit: MROS_0234.
  2-Oxo-5-methylthiopentanoic acid <=> Homomethionine. 2-Oxo-5-methylthiopentanoic acid + L-Amino acid <=> Homomethionine + 2-Oxo acid (R08622, EC 2.6.1.-). Catalysed by branched-chain amino acid aminotransferase: MROS_2020.
  D-Glycerate <=> 2-Phospho-D-glycerate. D-Glycerate + ATP <=> 2-Phospho-D-glycerate + ADP (R08572, EC 2.7.1.165). Catalysed by glycerate 2-kinase: MROS_2727.
  2-Phospho-D-glycerate <=> Phosphoenolpyruvate. 2-Phospho-D-glycerate <=> Phosphoenolpyruvate + H2O (R00658, EC 4.2.1.11). Catalysed by enolase 1/2/3: MROS_0349.
  2-Phospho-D-glycerate <=> 3-Phospho-D-glycerate (R01518, EC 5.4.2.11). Catalysed by 2,3-bisphosphoglycerate-dependent phosphoglycerate mutase: MROS_0684.
  Ammonia <=> Carbamoyl phosphate. ATP + Ammonia + HCO3- <=> ADP + Carbamoyl phosphate + H2O (R00150, EC 2.7.2.2). Catalysed by carbamate kinase: MROS_0151.
  Ammonia <=> L-Glutamine. L-Glutamine + H2O <=> L-Glutamate + Ammonia (R00256, EC 3.5.1.2, 6.3.5.5). Catalysed by carbamoyl-phosphate synthase large subunit: MROS_1336; carbamoyl-phosphate synthase small subunit: MROS_1337; phosphoribosylformylglycinamidine synthase subunit PurQ / glutaminase: MROS_2710.
  L-Proline <=> (S)-1-Pyrroline-5-carboxylate. L-Proline + NAD+ <=> (S)-1-Pyrroline-5-carboxylate + NADH + H+ (R01248, EC 1.5.1.2). Catalysed by pyrroline-5-carboxylate reductase: MROS_0231.
  L-Proline <=> (S)-1-Pyrroline-5-carboxylate. L-Proline + NADP+ <=> (S)-1-Pyrroline-5-carboxylate + NADPH + H+ (R01251, EC 1.5.1.2). Catalysed by pyrroline-5-carboxylate reductase: MROS_0231.
  L-Proline <=> (S)-1-Pyrroline-5-carboxylate. L-Proline + Quinone <=> (S)-1-Pyrroline-5-carboxylate + Hydroquinone (R01253, EC 1.5.5.2). Catalysed by proline dehydrogenase: MROS_0061.
  CDP-diacylglycerol <=> Phosphatidylserine. CDP-diacylglycerol + L-Serine <=> CMP + Phosphatidylserine (R01800, EC 2.7.8.8). Catalysed by CDP-diacylglycerol---serine O-phosphatidyltransferase: MROS_2708.
  Phosphatidylserine <=> Phosphatidylethanolamine. Phosphatidylserine <=> Phosphatidylethanolamine + CO2 (R02055, EC 4.1.1.65). Catalysed by phosphatidylserine decarboxylase: MROS_2707.
  Phosphatidate <=> CDP-diacylglycerol. CTP + Phosphatidate <=> Diphosphate + CDP-diacylglycerol (R01799, EC 2.7.7.41). Catalysed by phosphatidate cytidylyltransferase: MROS_1632.
  Phosphatidate <=> 1-Acyl-sn-glycerol 3-phosphate. Phosphatidate + CoA <=> 1-Acyl-sn-glycerol 3-phosphate + Acyl-CoA (R02241, EC 2.3.1.51). Catalysed by 1-acyl-sn-glycerol-3-phosphate acyltransferase: MROS_2648.
  ADP <=> ATP. ATP + NDP <=> ADP + Nucleoside triphosphate (R00331, EC 2.7.4.6). Catalysed by nucleoside-diphosphate kinase: MROS_2714.
  L-Ornithine <=> L-Glutamate 5-semialdehyde. L-Ornithine + 2-Oxoglutarate <=> L-Glutamate 5-semialdehyde + L-Glutamate (R00667, EC 2.6.1.13). Catalysed by ornithine--oxo-acid transaminase: MROS_1660.
  L-Glutamate 5-semialdehyde <=> L-Glutamyl 5-phosphate. L-Glutamate 5-semialdehyde + Orthophosphate + NADP+ <=> L-Glutamyl 5-phosphate + NADPH + H+ (R03313, EC 1.2.1.41). Catalysed by glutamate-5-semialdehyde dehydrogenase: MROS_1281.
  N-Acetyl-L-glutamate 5-semialdehyde <=> N-Acetyl-L-glutamate 5-phosphate. N-Acetyl-L-glutamate 5-semialdehyde + Orthophosphate + NADP+ <=> N-Acetyl-L-glutamate 5-phosphate + NADPH + H+ (R03443, EC 1.2.1.38). Catalysed by N-acetyl-gamma-glutamyl-phosphate reductase: MROS_0921.
  S-Adenosylmethioninamine + Putrescine <=> Spermidine. S-Adenosylmethioninamine + Putrescine <=> 5'-Methylthioadenosine + Spermidine (R01920, EC 2.5.1.16). Catalysed by spermidine synthase: MROS_1669.
  sn-Glycerol 3-phosphate <=> Glycerone phosphate. sn-Glycerol 3-phosphate + NAD+ <=> Glycerone phosphate + NADH + H+ (R00842, EC 1.1.1.94). Catalysed by glycerol-3-phosphate dehydrogenase (NAD(P)+): MROS_1831.
  sn-Glycerol 3-phosphate <=> Glycerone phosphate. sn-Glycerol 3-phosphate + NADP+ <=> Glycerone phosphate + NADPH + H+ (R00844, EC 1.1.1.94). Catalysed by glycerol-3-phosphate dehydrogenase (NAD(P)+): MROS_1831.
  sn-Glycerol 3-phosphate <=> Glycerone phosphate. sn-Glycerol 3-phosphate + FAD <=> Glycerone phosphate + FADH2 (R00848, EC 1.1.5.3). Catalysed by glycerol-3-phosphate dehydrogenase: MROS_1053.
  sn-Glycerol 3-phosphate <=> 1-Acyl-sn-glycerol 3-phosphate. Acyl phosphate + sn-Glycerol 3-phosphate <=> 1-Acyl-sn-glycerol 3-phosphate + Orthophosphate (R12241, EC 2.3.1.275). Catalysed by acyl phosphate:glycerol-3-phosphate acyltransferase: MROS_1832, MROS_2697.
  D-Ribulose 5-phosphate <=> D-Xylulose 5-phosphate (R01529, EC 5.1.3.1). Catalysed by ribulose-phosphate 3-epimerase: MROS_2501.
  2-Polyprenyl-6-methoxy-1,4-benzoquinone <=> 2-Polyprenyl-3-methyl-6-methoxy-1,4-benzoquinone. 2-Polyprenyl-6-methoxy-1,4-benzoquinone + S-Adenosyl-L-methionine <=> 2-Polyprenyl-3-methyl-6-methoxy-1,4-benzoquinone + S-Adenosyl-L-homocysteine (R08774). Catalysed by demethylmenaquinone methyltransferase / 2-methoxy-6-polyprenyl-1,4-benzoquinol methylase: MROS_2064.
  D-Fructose 6-phosphate <=> D-Fructose 1,6-bisphosphate. ATP + D-Fructose 6-phosphate <=> ADP + D-Fructose 1,6-bisphosphate (R00756, EC 2.7.1.11). Catalysed by ATP-dependent phosphofructokinase / diphosphate-dependent phosphofructokinase: MROS_1432, MROS_2233.
  D-Fructose 1,6-bisphosphate <=> Glycerone phosphate + D-Glyceraldehyde 3-phosphate (R01068, EC 4.1.2.13). Catalysed by fructose-bisphosphate aldolase, class II: MROS_0675.
  D-Glyceraldehyde 3-phosphate <=> Glycerone phosphate (R01015, EC 5.3.1.1). Catalysed by triosephosphate isomerase (TIM): MROS_1843.
  D-Glyceraldehyde 3-phosphate <=> 3-Phospho-D-glyceroyl phosphate. D-Glyceraldehyde 3-phosphate + Orthophosphate + NAD+ <=> 3-Phospho-D-glyceroyl phosphate + NADH + H+ (R01061, EC 1.2.1.12). Catalysed by glyceraldehyde 3-phosphate dehydrogenase (phosphorylating): MROS_1920.
  D-Glyceraldehyde 3-phosphate + D-Fructose 6-phosphate <=> D-Erythrose 4-phosphate + D-Xylulose 5-phosphate. D-Fructose 6-phosphate + D-Glyceraldehyde 3-phosphate <=> D-Erythrose 4-phosphate + D-Xylulose 5-phosphate (R01067, EC 2.2.1.1). Catalysed by transketolase: MROS_0693, MROS_2334.
  D-Glyceraldehyde 3-phosphate + Sedoheptulose 7-phosphate <=> D-Xylulose 5-phosphate + D-Ribose 5-phosphate. Sedoheptulose 7-phosphate + D-Glyceraldehyde 3-phosphate <=> D-Ribose 5-phosphate + D-Xylulose 5-phosphate (R01641, EC 2.2.1.1). Catalysed by transketolase: MROS_0693, MROS_2334.
  D-Ribose 5-phosphate <=> 5-Phospho-alpha-D-ribose 1-diphosphate. ATP + D-Ribose 5-phosphate <=> AMP + 5-Phospho-alpha-D-ribose 1-diphosphate (R01049, EC 2.7.6.1). Catalysed by ribose-phosphate pyrophosphokinase: MROS_1869.
  D-Ribose 5-phosphate <=> D-Ribulose 5-phosphate (R01056, EC 5.3.1.6). Catalysed by ribose 5-phosphate isomerase A: MROS_0521; ribose 5-phosphate isomerase B: MROS_0016.
  D-Glyceraldehyde 3-phosphate + Sedoheptulose 7-phosphate <=> D-Erythrose 4-phosphate + D-Fructose 6-phosphate. Sedoheptulose 7-phosphate + D-Glyceraldehyde 3-phosphate <=> D-Erythrose 4-phosphate + D-Fructose 6-phosphate (R08575, EC 2.2.1.2). Catalysed by transaldolase: MROS_1726.
  D-Fructose 6-phosphate <=> D-Fructose 1,6-bisphosphate. D-Fructose 1,6-bisphosphate + H2O <=> D-Fructose 6-phosphate + Orthophosphate (R00762, EC 3.1.3.11). Catalysed by fructose-1,6-bisphosphatase I: MROS_1556.
  D-Fructose 6-phosphate <=> D-Fructose 1,6-bisphosphate. Diphosphate + D-Fructose 6-phosphate <=> Orthophosphate + D-Fructose 1,6-bisphosphate (R00764, EC 2.7.1.90). Catalysed by ATP-dependent phosphofructokinase / diphosphate-dependent phosphofructokinase: MROS_1432, MROS_2233.
  2-Oxoadipate <=> Glutaryl-CoA. 2-Oxoadipate + CoA + NAD+ <=> Glutaryl-CoA + CO2 + NADH + H+ (R01933, EC 1.2.1.-). Catalysed by dihydrolipoyl dehydrogenase: MROS_0857.
  Glutaryl-CoA <=> Crotonoyl-CoA. Glutaryl-CoA + Electron-transferring flavoprotein <=> Crotonoyl-CoA + Reduced electron-transferring flavoprotein + CO2 (R02488, EC 1.3.8.6). Catalysed by glutaryl-CoA dehydrogenase: MROS_2438.
  Indole <=> L-Tryptophan. L-Serine + Indole <=> L-Tryptophan + H2O (R00674, EC 4.2.1.20). Catalysed by tryptophan synthase alpha chain: MROS_2786; tryptophan synthase beta chain: MROS_2785; tryptophan synthase beta chain: MROS_0534.
  L-Arginine <=> Agmatine. L-Arginine <=> Agmatine + CO2 (R00566, EC 4.1.1.19). Catalysed by arginine decarboxylase: MROS_2589.
  N1-(3-Aminopropyl)agmatine <=> Spermidine. N1-(3-Aminopropyl)agmatine + H2O <=> Spermidine + Urea (R10347, EC 3.5.3.24). Catalysed by N1-aminopropylagmatine ureohydrolase: MROS_2717.
  Propanoyl-CoA <=> (S)-Methylmalonyl-CoA. ATP + Propanoyl-CoA + HCO3- <=> ADP + Orthophosphate + (S)-Methylmalonyl-CoA (R01859, EC 6.4.1.3). Catalysed by propionyl-CoA carboxylase beta subunit: MROS_2594.
  Prephenate <=> 3-(4-Hydroxyphenyl)pyruvate. Prephenate + NAD+ <=> 3-(4-Hydroxyphenyl)pyruvate + CO2 + NADH + H+ (R01728, EC 1.3.1.12). Catalysed by prephenate dehydrogenase: MROS_1935.
  Isocitrate <=> 2-Oxoglutarate. Isocitrate + NAD+ <=> 2-Oxoglutarate + CO2 + NADH + H+ (R00709, EC 1.1.1.41). Catalysed by isocitrate dehydrogenase (NAD+): MROS_2223.
  Isocitrate <=> Oxalosuccinate. Isocitrate + NADP+ <=> Oxalosuccinate + NADPH + H+ (R01899, EC 1.1.1.42). Catalysed by isocitrate dehydrogenase: MROS_1410.
  Oxalosuccinate <=> 2-Oxoglutarate. Oxalosuccinate <=> 2-Oxoglutarate + CO2 (R00268, EC 1.1.1.42). Catalysed by isocitrate dehydrogenase: MROS_1410.
  (S)-Malate <=> Fumarate. (S)-Malate <=> Fumarate + H2O (R01082, EC 4.2.1.2). Catalysed by fumarate hydratase, class II: MROS_0178.
  alpha-D-Glucose 6-phosphate <=> beta-D-Glucose 6-phosphate (R02739, EC 5.3.1.9). Catalysed by glucose/mannose-6-phosphate isomerase: MROS_2578.
  beta-D-Glucose 6-phosphate <=> D-Glucono-1,5-lactone 6-phosphate. beta-D-Glucose 6-phosphate + NADP+ <=> D-Glucono-1,5-lactone 6-phosphate + NADPH + H+ (R02736, EC 1.1.1.363, 1.1.1.49). Catalysed by glucose-6-phosphate 1-dehydrogenase: MROS_0001.
  D-Glucono-1,5-lactone 6-phosphate <=> 6-Phospho-D-gluconate. D-Glucono-1,5-lactone 6-phosphate + H2O <=> 6-Phospho-D-gluconate (R02035, EC 3.1.1.31). Catalysed by 6-phosphogluconolactonase: MROS_0002.
  6-Phospho-D-gluconate <=> D-Ribulose 5-phosphate. 6-Phospho-D-gluconate + NADP+ <=> D-Ribulose 5-phosphate + CO2 + NADPH + H+ (R01528, EC 1.1.1.44). Catalysed by 6-phosphogluconate dehydrogenase: MROS_2333.
  6-Phospho-D-gluconate <=> D-Ribulose 5-phosphate. 6-Phospho-D-gluconate + NAD+ <=> D-Ribulose 5-phosphate + CO2 + NADH + H+ (R10221, EC 1.1.1.343). Catalysed by 6-phosphogluconate dehydrogenase: MROS_2333.
  beta-D-Glucose 6-phosphate <=> D-Glucono-1,5-lactone 6-phosphate. beta-D-Glucose 6-phosphate + NAD+ <=> D-Glucono-1,5-lactone 6-phosphate + NADH + H+ (R10907, EC 1.1.1.363). Catalysed by glucose-6-phosphate 1-dehydrogenase: MROS_0001.
  alpha-D-Glucose 6-phosphate <=> beta-D-Fructose 6-phosphate (R02740, EC 5.3.1.9). Catalysed by glucose/mannose-6-phosphate isomerase: MROS_2578.
  alpha-D-Glucose 6-phosphate <=> D-Fructose 6-phosphate (R13199, EC 5.3.1.9). Catalysed by glucose/mannose-6-phosphate isomerase: MROS_2578.
  D-Glucose 6-phosphate <=> D-Glucose. ATP + D-Glucose <=> ADP + D-Glucose 6-phosphate (R00299, EC 2.7.1.2). Catalysed by glucokinase: MROS_0755, MROS_1584, MROS_1915.
  D-Glucono-1,5-lactone <=> D-Gluconic acid. D-Glucono-1,5-lactone + H2O <=> D-Gluconic acid (R01519, EC 3.1.1.17). Catalysed by gluconolactonase: MROS_2083.
  D-Glucose 6-phosphate <=> D-Fructose 6-phosphate (R00771, EC 5.3.1.9). Catalysed by glucose/mannose-6-phosphate isomerase: MROS_2578.
  D-Glucose 6-phosphate <=> 1D-myo-Inositol 3-phosphate (R07324, EC 5.5.1.4). Catalysed by myo-inositol-1-phosphate synthase: MROS_1269.
  1D-myo-Inositol 3-phosphate <=> myo-Inositol. 1D-myo-Inositol 3-phosphate + H2O <=> myo-Inositol + Orthophosphate (R01187, EC 3.1.3.25). Catalysed by myo-inositol-1(or 4)-monophosphatase: MROS_1793.
  Starch <=> D-Glucose 1-phosphate. Starch + Orthophosphate <=> Amylose + D-Glucose 1-phosphate (R02111, EC 2.4.1.1). Catalysed by glycogen phosphorylase: MROS_2692; 4-alpha-glucanotransferase: MROS_2201; pullulanase: MROS_0648.
  Starch <=> Maltose + Dextrin. Starch <=> Dextrin + Maltose (R02112, EC 3.2.1.133). Catalysed by cyclomaltodextrinase / maltogenic alpha-amylase / neopullulanase: MROS_0762.
  Maltodextrin <=> Maltose. Maltodextrin + H2O <=> Maltose (R11262, EC 3.2.1.133). Catalysed by cyclomaltodextrinase / maltogenic alpha-amylase / neopullulanase: MROS_0762.
  L-Homoserine <=> O-Succinyl-L-homoserine. Succinyl-CoA + L-Homoserine <=> CoA + O-Succinyl-L-homoserine (R01777, EC 2.3.1.46). Catalysed by homoserine O-acetyltransferase/O-succinyltransferase: MROS_1526.
  Succinate <=> Succinyl-CoA. ATP + Succinate + CoA <=> ADP + Orthophosphate + Succinyl-CoA (R00405, EC 6.2.1.5). Catalysed by succinyl-CoA synthetase alpha subunit: MROS_2713; succinyl-CoA synthetase beta subunit: MROS_0845.
  Succinate <=> Fumarate. Quinone + Succinate <=> Hydroquinone + Fumarate (R02164, EC 1.3.5.1). Catalysed by succinate dehydrogenase flavoprotein subunit: MROS_0458; succinate dehydrogenase iron-sulfur subunit: MROS_0457; succinate dehydrogenase cytochrome b subunit: MROS_0459.
  L-Threonine <=> Glycine. L-Threonine <=> Glycine + Acetaldehyde (R00751, EC 4.1.2.48). Catalysed by threonine aldolase: MROS_1766.
  Penicillin <=> 6-Aminopenicillanate. Penicillin + H2O <=> Carboxylate + 6-Aminopenicillanate (R02170, EC 3.5.1.11). Catalysed by penicillin G amidase: MROS_1780.
  Fe-coproporphyrin III <=> Coproporphyrin III. Fe-coproporphyrin III + 2 H+ <=> Coproporphyrin III + Fe2+ (R11329, EC 4.99.1.9). Catalysed by protoporphyrin/coproporphyrin ferrochelatase: MROS_0607.
  Aminofructose 6-phosphate <=> Iminoerythrose 4-phosphate. Aminofructose 6-phosphate + D-Ribose 5-phosphate <=> Iminoerythrose 4-phosphate + Sedoheptulose 7-phosphate (R06590, EC 2.2.1.1). Catalysed by transketolase: MROS_0693, MROS_2334.
  AMP <=> ADP. ATP + AMP <=> 2 ADP (R00127, EC 2.7.4.3). Catalysed by adenylate kinase: MROS_0007.
  IMP <=> 1-(5'-Phosphoribosyl)-5-formamido-4-imidazolecarboxamide. IMP + H2O <=> 1-(5'-Phosphoribosyl)-5-formamido-4-imidazolecarboxamide (R01127, EC 3.5.4.10). Catalysed by phosphoribosylaminoimidazolecarboxamide formyltransferase / IMP cyclohydrolase: MROS_2821.
  IMP <=> Xanthosine 5'-phosphate. IMP + NAD+ + H2O <=> Xanthosine 5'-phosphate + NADH + H+ (R01130, EC 1.1.1.205). Catalysed by IMP dehydrogenase: MROS_2439.
  Xanthosine 5'-phosphate <=> Xanthine. Xanthosine 5'-phosphate + Diphosphate <=> Xanthine + 5-Phospho-alpha-D-ribose 1-diphosphate (R02142, EC 2.4.2.8). Catalysed by hypoxanthine phosphoribosyltransferase: MROS_0437.
  Xanthosine 5'-phosphate <=> Xanthosine. Xanthosine 5'-phosphate + H2O <=> Xanthosine + Orthophosphate (R02719, EC 3.1.3.5). Catalysed by 5'/3'-nucleotidase: MROS_2307.
  Xanthosine <=> Xanthine. Xanthosine + Orthophosphate <=> Xanthine + alpha-D-Ribose 1-phosphate (R02297, EC 2.4.2.1). Catalysed by purine-nucleoside phosphorylase: MROS_2110, MROS_2461.
  L-Asparagine <=> L-Aspartate. L-Asparagine + H2O <=> L-Aspartate + Ammonia (R00485, EC 3.5.1.1). Catalysed by L-asparaginase: MROS_1034; L-asparaginase / beta-aspartyl-peptidase: MROS_1309.
  Sulfate <=> Adenylyl sulfate. ATP + Sulfate <=> Diphosphate + Adenylyl sulfate (R00529, EC 2.7.7.4). Catalysed by sulfate adenylyltransferase subunit 1: MROS_0864; sulfate adenylyltransferase subunit 2: MROS_0863.
  5-Phosphoribosylamine <=> 5-Phospho-alpha-D-ribose 1-diphosphate. 5-Phosphoribosylamine + Diphosphate + L-Glutamate <=> L-Glutamine + 5-Phospho-alpha-D-ribose 1-diphosphate + H2O (R01072, EC 2.4.2.14). Catalysed by amidophosphoribosyltransferase: MROS_2515.
  L-Leucine <=> 4-Methyl-2-oxopentanoate. L-Leucine + 2-Oxoglutarate <=> 4-Methyl-2-oxopentanoate + L-Glutamate (R01090, EC 2.6.1.42). Catalysed by branched-chain amino acid aminotransferase: MROS_2020.
  alpha-D-Glucose <=> beta-D-Glucose (R01602, EC 5.1.3.3). Catalysed by aldose 1-epimerase: MROS_0032, MROS_0959, MROS_2843.
  beta-D-Glucose <=> beta-D-Glucose 6-phosphate. ATP + beta-D-Glucose <=> ADP + beta-D-Glucose 6-phosphate (R01600, EC 2.7.1.2). Catalysed by glucokinase: MROS_0755, MROS_1584, MROS_1915.
  Apo-[acyl-carrier protein] <=> Acyl-carrier protein. CoA + Apo-[acyl-carrier protein] <=> Adenosine 3',5'-bisphosphate + Acyl-carrier protein (R01625, EC 2.7.8.7). Catalysed by holo-[acyl-carrier protein] synthase: MROS_2557.
  alpha-D-Glucose <=> alpha-D-Glucose 6-phosphate. ATP + alpha-D-Glucose <=> ADP + alpha-D-Glucose 6-phosphate (R01786, EC 2.7.1.2). Catalysed by glucokinase: MROS_0755, MROS_1584, MROS_1915.
  Bilirubin beta-diglucuronide <=> D-Urobilinogen. Bilirubin beta-diglucuronide + 2 H2O + 3 Reduced acceptor <=> D-Urobilinogen + 2 D-Glucuronate + 3 Acceptor (R04979, EC 3.2.1.31). Catalysed by beta-glucuronidase: MROS_0564.
  Prunasin <=> Mandelonitrile. Prunasin + H2O <=> Mandelonitrile + D-Glucose (R02558, EC 3.2.1.21). Catalysed by beta-glucosidase: MROS_0754, MROS_1580, MROS_2084, MROS_2204; beta-glucosidase: MROS_0638.
  Prunasin <=> Amygdalin. Prunasin + D-Glucose <=> Amygdalin + H2O (R02985, EC 3.2.1.21). Catalysed by beta-glucosidase: MROS_0754, MROS_1580, MROS_2084, MROS_2204; beta-glucosidase: MROS_0638.
  (S)-3-Hydroxybutanoyl-CoA <=> Crotonoyl-CoA. (S)-3-Hydroxybutanoyl-CoA <=> Crotonoyl-CoA + H2O (R03026, EC 4.2.1.150). Catalysed by short-chain-enoyl-CoA hydratase: MROS_1809.
  5-Phosphoribosylamine <=> 5'-Phosphoribosylglycinamide. ATP + 5-Phosphoribosylamine + Glycine <=> ADP + Orthophosphate + 5'-Phosphoribosylglycinamide (R04144, EC 6.3.4.13). Catalysed by phosphoribosylamine---glycine ligase: MROS_2441.
  5'-Phosphoribosylglycinamide <=> 5'-Phosphoribosyl-N-formylglycinamide. 10-Formyltetrahydrofolate + 5'-Phosphoribosylglycinamide <=> Tetrahydrofolate + 5'-Phosphoribosyl-N-formylglycinamide (R04325, EC 2.1.2.2). Catalysed by phosphoribosylglycinamide formyltransferase 1: MROS_2822.
  5'-Phosphoribosyl-N-formylglycinamide <=> 2-(Formamido)-N1-(5'-phosphoribosyl)acetamidine. ATP + 5'-Phosphoribosyl-N-formylglycinamide + L-Glutamine + H2O <=> ADP + Orthophosphate + 2-(Formamido)-N1-(5'-phosphoribosyl)acetamidine + L-Glutamate (R04463, EC 6.3.5.3). Catalysed by phosphoribosylformylglycinamidine synthase subunit PurS: MROS_2709; phosphoribosylformylglycinamidine synthase subunit PurQ / glutaminase: MROS_2710; phosphoribosylformylglycinamidine synthase subunit PurL: MROS_1635.
  2-(Formamido)-N1-(5'-phosphoribosyl)acetamidine <=> Aminoimidazole ribotide. ATP + 2-(Formamido)-N1-(5'-phosphoribosyl)acetamidine <=> ADP + Orthophosphate + Aminoimidazole ribotide (R04208, EC 6.3.3.1). Catalysed by phosphoribosylformylglycinamidine cyclo-ligase: MROS_1456.
  Aminoimidazole ribotide <=> 5-Carboxyamino-1-(5-phospho-D-ribosyl)imidazole. ATP + Aminoimidazole ribotide + HCO3- <=> ADP + Orthophosphate + 5-Carboxyamino-1-(5-phospho-D-ribosyl)imidazole (R07404, EC 6.3.4.18). Catalysed by 5-(carboxyamino)imidazole ribonucleotide synthase: MROS_2616.
  5-Carboxyamino-1-(5-phospho-D-ribosyl)imidazole <=> 1-(5-Phospho-D-ribosyl)-5-amino-4-imidazolecarboxylate (R07405, EC 5.4.99.18). Catalysed by 5-(carboxyamino)imidazole ribonucleotide mutase: MROS_2617.
  1-(5-Phospho-D-ribosyl)-5-amino-4-imidazolecarboxylate <=> 1-(5'-Phosphoribosyl)-5-amino-4-(N-succinocarboxamide)-imidazole. ATP + 1-(5-Phospho-D-ribosyl)-5-amino-4-imidazolecarboxylate + L-Aspartate <=> ADP + Orthophosphate + 1-(5'-Phosphoribosyl)-5-amino-4-(N-succinocarboxamide)-imidazole (R04591, EC 6.3.2.6). Catalysed by phosphoribosylaminoimidazole-succinocarboxamide synthase: MROS_2430.
  1-(5'-Phosphoribosyl)-5-amino-4-(N-succinocarboxamide)-imidazole <=> 1-(5'-Phosphoribosyl)-5-amino-4-imidazolecarboxamide. 1-(5'-Phosphoribosyl)-5-amino-4-(N-succinocarboxamide)-imidazole <=> Fumarate + 1-(5'-Phosphoribosyl)-5-amino-4-imidazolecarboxamide (R04559, EC 4.3.2.2). Catalysed by adenylosuccinate lyase: MROS_2695.
  1-(5'-Phosphoribosyl)-5-amino-4-imidazolecarboxamide <=> 1-(5'-Phosphoribosyl)-5-formamido-4-imidazolecarboxamide. 10-Formyltetrahydrofolate + 1-(5'-Phosphoribosyl)-5-amino-4-imidazolecarboxamide <=> Tetrahydrofolate + 1-(5'-Phosphoribosyl)-5-formamido-4-imidazolecarboxamide (R04560, EC 2.1.2.3). Catalysed by phosphoribosylaminoimidazolecarboxamide formyltransferase / IMP cyclohydrolase: MROS_2821.
  Homoisocitrate <=> (Z)-But-1-ene-1,2,4-tricarboxylate. Homoisocitrate <=> (Z)-But-1-ene-1,2,4-tricarboxylate + H2O (R04371, EC 4.2.1.36). Catalysed by homoaconitate hydratase: MROS_2220.
  2-Octaprenyl-6-methoxy-1,4-benzoquinone <=> 2-Octaprenyl-3-methyl-6-methoxy-1,4-benzoquinone. 2-Octaprenyl-6-methoxy-1,4-benzoquinone + S-Adenosyl-L-methionine <=> 2-Octaprenyl-3-methyl-6-methoxy-1,4-benzoquinone + S-Adenosyl-L-homocysteine (R04990). Catalysed by demethylmenaquinone methyltransferase / 2-methoxy-6-polyprenyl-1,4-benzoquinol methylase: MROS_2064.
  D-Fructose <=> D-Fructose 6-phosphate. ATP + D-Fructose <=> ADP + D-Fructose 6-phosphate (R00760, EC 2.7.1.4). Catalysed by fructokinase: MROS_1316.
  UDP-glucose <=> Sucrose 6'-phosphate. UDP-glucose + D-Fructose 6-phosphate <=> UDP + Sucrose 6'-phosphate (R00766, EC 2.4.1.14). Catalysed by sucrose-phosphate synthase: MROS_1315.
  Sucrose <=> D-Fructose. Sucrose + H2O <=> D-Fructose + D-Glucose (R00801, EC 3.2.1.20). Catalysed by alpha-glucosidase: MROS_0763, MROS_1490.
  Sucrose <=> UDP-glucose. UDP-glucose + D-Fructose <=> UDP + Sucrose (R00806, EC 2.4.1.13). Catalysed by sucrose synthase: MROS_1314.
  (S)-3-Methyl-2-oxopentanoic acid + Enzyme N6-(lipoyl)lysine <=> [Dihydrolipoyllysine-residue (2-methylpropanoyl)transferase] S-(2-methylbutanoyl)dihydrolipoyllysine + CO2 (R04225, EC 1.2.4.4). Catalysed by 2-oxoisovalerate dehydrogenase E1 component: MROS_2258.
  Prephytoene diphosphate <=> all-trans-Phytoene + Diphosphate (R07270, EC 2.5.1.32). Catalysed by 15-cis-phytoene synthase: MROS_1398, MROS_2828.
  Enzyme N6-(dihydrolipoyl)lysine + NAD+ <=> Enzyme N6-(lipoyl)lysine + NADH + H+ (R07618, EC 1.8.1.4). Catalysed by dihydrolipoyl dehydrogenase: MROS_0857.

Other genes on the map:
  MROS_1835: pyruvate phosphate dikinase [K01006; EC 2.7.9.1]
  MROS_2450: fatty acid/phospholipid synthesis protein PlsX [K03621; EC 2.3.1.274]
  MROS_0162: acetylglutamate kinase [K05828; EC 2.7.2.17, 2.7.2.19]
  MROS_0164: N-acetyl-gamma-glutamyl-phosphate reductase [K05829; EC 1.2.1.103, 1.2.1.106]
  MROS_0161: acetylornithine aminotransferase apoenzyme [K05830; EC 2.6.1.118, 2.6.1.124]

This pathway is Biosynthesis of secondary metabolites - Melioribacter roseus.
KEGG pathway mro01110

Modules complete in this genome:
  Valine/isoleucine biosynthesis, pyruvate => valine / 2-oxobutanoate => isoleucine (M00019)
  Cysteine biosynthesis, serine => cysteine (M00021)
  Tryptophan biosynthesis, chorismate => tryptophan (M00023)
  C10-C20 isoprenoid biosynthesis, bacteria (M00364)
  Histidine biosynthesis, PRPP => histidine (M00026)
  Threonine biosynthesis, aspartate => homoserine => threonine (M00018)
  Heme biosynthesis, plants and bacteria, glutamate => heme (M00121)
  Lycopene biosynthesis, geranylgeranyl-PP => lycopene (M00097)
  Leucine biosynthesis, 2-oxoisovalerate => 2-oxoisocaproate (M00432)
  Siroheme biosynthesis, glutamyl-tRNA => siroheme (M00846)
  dTDP-L-Rha biosynthesis, Glc-1P => dTDP-L-Rha (M00793)
